Reactions with no subsystem in Ruminococcaceae nov ERR2230059
Subsystem of AGORA2 Ruminococcaceae nov ERR2230059, a genome-scale metabolic model of Ruminococcaceae nov ERR2230059, version 2.01. It holds 5 reactions and 8 genes.

1. ATP synthase (four protons for one ATP), EC 3.6.3.14
   ADP [cytosol] + 4 H+ [extracellular space] + phosphate [cytosol] => ATP [cytosol] + H2O [cytosol] + 3 H+ [cytosol]
   Genes: unknown gene and ERR2230059.contigs.RAST.CDS.1908 and ERR2230059.contigs.RAST.CDS.1906 and ERR2230059.contigs.RAST.CDS.1905 and unknown genes and ERR2230059.contigs.RAST.CDS.1907
   MetaNetX MNXR81785

2. cytochrome oxidase bd (ubiquinol-8: 2 protons), EC 1.10.3.14
   2 H+ [cytosol] + 0.5 O2 [cytosol] + Ubiquinol-8 [cytosol] => H2O [cytosol] + 2 H+ [extracellular space] + Ubiquinone-8 [cytosol]
   Genes: unknown genes and ERR2230059.contigs.RAST.CDS.1127 and ERR2230059.contigs.RAST.CDS.1126 and unknown gene
   MetaNetX MNXR55178

3. nitrite Reductase (NADH), EC 1.7.1.15
   5 H+ + 3 NADH + Nitrite => 2 H2O + 3 NAD+ + Ammonium  (cytosol)
   Genes: ERR2230059.contigs.RAST.CDS.2994 or ERR2230059.contigs.RAST.CDS.2993
   MetaNetX MNXR83471

4. Nitrite reductase (NADP), EC 1.7.1.4
   5 H+ + 3 NADPH + Nitrite => 2 H2O + 3 NADP+ + Ammonium  (cytosol)
   Genes: ERR2230059.contigs.RAST.CDS.2994 or ERR2230059.contigs.RAST.CDS.2993
   MetaNetX MNXR83472

5. bio1
   0.0030965 10-Formyltetrahydrofolate + 0.0030965 2-Demethylmenaquinone 8 + 0.0030965 5-Methyltetrahydrofolate + 0.0030965 acyl carrier protein + 0.025011 Peptidoglycan polymer (n subunits) + 0.0030965 Adenosylcobalamin + 0.42793 L-alanine + 0.0030965 S-Adenosyl-L-methionine + 0.2467 L-arginine + 0.20083 L-asparagine + 0.20083 L-aspartate + 40.1102 ATP + 0.0030965 calcium(2+) + 0.0030965 Chloride + 0.010648 cardiolipin (tetraoctadecanoyl, n-C18:0) + 0.010648 cardiolipin (14-methyl-hexadecanoyl, anteiso-C17) + 0.010648 cardiolipin (15-methyl-hexadecanoyl, iso-C17) + 0.0030965 CoA + 0.0030965 Co2+ + 0.084104 CTP + 0.0030965 Cu2+ + 0.076147 L-cysteine + 0.017144 dATP + 0.014899 dCTP + 0.014899 dGTP + DNA replication + 0.017144 dTTP + 0.0030965 FAD + 0.0030965 Fe2+ + 0.0030965 Fe3+ + 0.21909 L-glutamine + 0.21909 L-glutamate + 0.50987 Glycine + 0.001806 glycerol teichoic acid (n=45), linked, unsubstituted + 0.001806 glycerol teichoic acid (n=45), linked, D-ala substituted + 0.001806 glycerol teichoic acid (n=45), linked, glucose substituted + 0.0030965 Reduced glutathione + 0.13541 GTP + 35.5403 H2O + 0.079264 L-histidine + 0.2418 L-isoleucine + 0.0030965 potassium + 0.37539 L-leucine + 0.28544 L-lysine + 0.1278 L-methionine + 0.0030965 magnesium + 0.0030965 Mn2+ + 0.0030965 Menaquinone 8 + 0.0030965 NAD+ + 0.0030965 NADP+ + 0.010648 phosphatidylethanolamine (dioctadecanoyl, n-C18:0) + 0.010648 Phosphatidylethanolamine (14-methyl-hexadecanoyl, anteiso-C17) + 0.010648 Phosphatidylethanolamine (15-methyl-hexadecanoyl, iso-C17) + 0.010648 Phosphatidylglycerol (dioctadecanoyl, n-C18:0) + 0.010648 Phosphatidylglycerol (14-methyl-hexadecanoyl, anteiso-C17) + 0.010648 Phosphatidylglycerol (15-methyl-hexadecanoyl, iso-C17) + 0.15452 L-phenylalanine + 0.0030965 Protoheme + 0.18435 L-proline + Protein biosynthesis + 0.0030965 Putrescine + 0.0030965 Pyridoxal 5-phosphate + 0.0030965 Ubiquinone-8 + 0.0030965 Riboflavin + RNA transcription + 0.17946 L-serine + 0.0030965 Siroheme + 0.0030965 sulfate + 0.0030965 Spermidine + 0.001885 minor teichoic acid (acetylgalactosamine glucose phosphate, n=30) + 0.0030965 5,6,7,8-Tetrahydrofolate + 0.0030965 Thiamine diphosphate + 0.21107 L-threonine + 0.047202 L-tryptophan + 0.12068 L-tyrosine + 0.025011 Undecaprenyl diphosphate + 0.090832 UTP + 0.35223 L-valine + 0.0030965 Zinc => 0.025011 Peptidoglycan polymer (n-1 subunits) + 40 ADP + 0.0030965 apoprotein + Produced biomass + 0.0030965 Cobinamide + 0.0030965 5,6-Dimethylbenzimidazole + 40 H+ + 39.9969 phosphate + 0.4846 Diphosphate  (cytosol)